EMBL GEMs Prevotella loescheii DSM 19665 JCM 12249 ATCC 15930: Galactose metabolism
Organism: Prevotella loescheii DSM 19665 JCM 12249 ATCC 15930
4 reactions and 2 genes.
The model file names no subsystems; reactions are grouped by the subsystem or pathway that their identifiers have in BiGG, VMH, KEGG or MetaCyc, so a group may be only a fragment of its pathway.

1. Galactose 1 phosphate uridylyltransferase, EC 2.7.7.64
   Alpha-D-Galactose 1-phosphate + H+ + UTP ⇌ Diphosphate + UDPgalactose  (cytosol)

2. Raffinose galactohydrolase, EC 3.2.1.22
   H2O + Raffinose → D-Galactose + Sucrose  (cytosol)
   Genes: F453_RS0106110

3. Beta-glucuronidase (tryptophanyl)
   H2O + Tryptophanyl-beta-D-glucuronide → D-Glucuronate + H+ + L-Tryptophan  (cytosol)
   Genes: F453_RS0105445

4. Glucuronosyltransferase (tryptophanyl)
   L-Tryptophan + UDP-D-glucuronate ⇌ UDP + Tryptophanyl-beta-D-glucuronide  (cytosol)